Pathway: Phenylalanine metabolism - Acetobacter pasteurianus IFO 3283-03
KEGG pathway apf00360
Organism: Acetobacter pasteurianus IFO 3283-03 (Prokaryotes > Bacteria > Alphaproteobacteria > Acetobacter)
Projected from a reference pathway through KEGG orthologs, so not all of it need apply to this organism.
Class: Metabolism > Amino acid metabolism

[Reactions]
  Phenylpyruvate <=> L-Phenylalanine. L-Phenylalanine + 2-Oxoglutarate <=> Phenylpyruvate + L-Glutamate (R00694, EC 2.6.1.1, 2.6.1.9). Catalysed by aspartate aminotransferase: APA03_19530, APA03_19540, APA03_20750; histidinol-phosphate aminotransferase: APA03_23090.
  D-Phenylalanine => Phenylpyruvate. D-Phenylalanine + H2O + Quinone <=> Phenylpyruvate + Ammonia + Hydroquinone (R01374, EC 1.4.5.1). Catalysed by D-amino-acid dehydrogenase: APA03_06230, APA03_24980.
  Phenylacetaldehyde <=> Phenylacetic acid. Phenylacetaldehyde + NAD+ + H2O <=> Phenylacetic acid + NADH + H+ (R02536, EC 1.2.1.39). Catalysed by phenylacetaldehyde dehydrogenase: APA03_22090.
  L-Phenylalanine => Phenethylamine. L-Phenylalanine <=> Phenethylamine + CO2 (R00699, EC 4.1.1.28). Catalysed by aromatic-L-amino-acid/L-tryptophan decarboxylase: APA03_11090.

[Compounds on the reference map, across all species]
Pyruvate; Acetyl-CoA; Succinate; L-Phenylalanine; L-Tyrosine; Acetaldehyde; Succinyl-CoA; Fumarate; Phenylpyruvate; trans-Cinnamate; Benzoyl-CoA; Phenylacetyl-CoA; 2-Hydroxy-2,4-pentadienoate; Phenylacetaldehyde; 4-Hydroxyphenylacetate; 3-(2-Hydroxyphenyl)propanoate; trans-2-Hydroxycinnamate; alpha-Oxo-benzeneacetic acid; 3-Oxoadipyl-CoA; D-Phenylalanine; 2-Phenylacetamide; 2-Hydroxy-3-phenylpropenoate; N-Acetyl-L-phenylalanine; 4-Hydroxy-2-oxopentanoate; 3-(2,3-Dihydroxyphenyl)propanoate; Phenylacetylglutamine; 2-Hydroxy-6-oxonona-2,4-diene-1,9-dioate; Phenethylamine; 3-Hydroxyphenylacetate; Phenylacetylglycine; Phenyllactate; Phenylpropanoate; 2-Hydroxyphenylacetate; Phenylethyl alcohol; 2,6-Dihydroxyphenylacetate; Phenylacetic acid; 3-(3-Hydroxyphenyl)propanoic acid; cis-3-(Carboxy-ethyl)-3,5-cyclo-hexadiene-1,2-diol; trans-3-Hydroxycinnamate; cis-3-(3-Carboxyethenyl)-3,5-cyclohexadiene-1,2-diol; trans-2,3-Dihydroxycinnamate; 2-Hydroxy-6-ketononatrienedioate; 5-Carboxy-2-pentenoyl-CoA; (3S)-3-Hydroxyadipyl-CoA; Phenylglyoxylyl-CoA; 3-Oxo-5,6-dehydrosuberyl-CoA; 3-Oxo-5,6-dehydrosuberyl-CoA semialdehyde; 2-Oxepin-2(3H)-ylideneacetyl-CoA; 2-(1,2-Epoxy-1,2-dihydrophenyl)acetyl-CoA; Polyporic acid

[Related pathways]
  Glycolysis / Gluconeogenesis; Citrate cycle (TCA cycle); Tyrosine metabolism; Phenylalanine, tyrosine and tryptophan biosynthesis; Styrene degradation
